# Lipopolysaccharide biosynthesis - Salmonella enterica subsp. enterica serovar Typhimurium 798
KEGG pathway sef00540
Organism: Salmonella enterica subsp. enterica serovar Typhimurium 798 (Prokaryotes > Bacteria > Enterobacteria > Salmonella)
The steps and any description are KEGG's general ones. This genome's genes are matched to them by orthology.
Class: Metabolism > Glycan biosynthesis and metabolism

Lipopolysaccharide (LPS) is the major component of the outer membrane of Gram-negative bacteria consisting of three domains: a hydrophobic anchor called lipid A, a non-repeating core oligosaccharide (OS) and a repetitive glycan polymer called O-antigen or O-polysaccharide (O-PS). The enzymes for the biosynthesis of lipid A are well conserved among Gram-negative bacterial species. The core OS connecting lipid A with O-antigen is divided into inner and outer parts. Five core types, K-12 and R1-R4, are identified in Escherichia coli, with the common inner part composed of Kdo (ketodeoxyoctulosonic acid) and Hep (heptose) residues and the outer part made of various sugar residues. O-antigen is the most variable part used for serotyping of pathogenic Escherichia coli, where about 170 types are known. All three domains are involved in toxicity, pathogenicity, antimicrobial resistance and other activities.

KDO2-lipid A biosynthesis, Raetz pathway, LpxL-LpxM type (module M00060, complete in this genome):
1. UDP-N-acetyl-alpha-D-glucosamine => UDP-3-O-(3-hydroxytetradecanoyl)-N-acetylglucosamine. (3R)-3-Hydroxytetradecanoyl-[acyl-carrier protein] + UDP-N-acetyl-alpha-D-glucosamine <=> Acyl-carrier protein + UDP-3-O-(3-hydroxytetradecanoyl)-N-acetylglucosamine (R04567, EC 2.3.1.129). Catalysed by UDP-N-acetylglucosamine acyltransferase: lpxA (UMN798_0249).
2. UDP-3-O-(3-hydroxytetradecanoyl)-N-acetylglucosamine => UDP-3-O-(3-hydroxytetradecanoyl)-D-glucosamine. UDP-3-O-(3-hydroxytetradecanoyl)-N-acetylglucosamine + H2O <=> UDP-3-O-(3-hydroxytetradecanoyl)-D-glucosamine + Acetate (R04587, EC 3.5.1.108). Catalysed by UDP-3-O-[3-hydroxymyristoyl] N-acetylglucosamine deacetylase: lpxC (UMN798_0147).
3. UDP-3-O-(3-hydroxytetradecanoyl)-D-glucosamine => UDP-2,3-bis(3-hydroxytetradecanoyl)glucosamine. UDP-3-O-(3-hydroxytetradecanoyl)-D-glucosamine + (3R)-3-Hydroxytetradecanoyl-[acyl-carrier protein] <=> UDP-2,3-bis(3-hydroxytetradecanoyl)glucosamine + Acyl-carrier protein (R04550, EC 2.3.1.191). Catalysed by UDP-3-O-[3-hydroxymyristoyl] glucosamine N-acyltransferase: lpxD (UMN798_0247).
4. UDP-2,3-bis(3-hydroxytetradecanoyl)glucosamine => Lipid X. UDP-2,3-bis(3-hydroxytetradecanoyl)glucosamine + H2O <=> UMP + Lipid X (R04549, EC 3.6.1.54). Catalysed by UDP-2,3-diacylglucosamine hydrolase: UMN798_0581.
5. UDP-2,3-bis(3-hydroxytetradecanoyl)glucosamine + Lipid X => Lipid A disaccharide. UDP-2,3-bis(3-hydroxytetradecanoyl)glucosamine + Lipid X <=> UDP + Lipid A disaccharide (R04606, EC 2.4.1.182). Catalysed by lipid-A-disaccharide synthase: lpxB (UMN798_0250).
6. Lipid A disaccharide => 2,3,2'3'-Tetrakis(3-hydroxytetradecanoyl)-D-glucosaminyl-1,6-beta-D-glucosamine 1,4'-bisphosphate. ATP + Lipid A disaccharide <=> ADP + 2,3,2'3'-Tetrakis(3-hydroxytetradecanoyl)-D-glucosaminyl-1,6-beta-D-glucosamine 1,4'-bisphosphate (R04657, EC 2.7.1.130). Catalysed by tetraacyldisaccharide 4'-kinase: lpxK (UMN798_1024).
7. 2,3,2'3'-Tetrakis(3-hydroxytetradecanoyl)-D-glucosaminyl-1,6-beta-D-glucosamine 1,4'-bisphosphate => 3-Deoxy-D-manno-octulosonyl-lipid IV(A). 2,3,2'3'-Tetrakis(3-hydroxytetradecanoyl)-D-glucosaminyl-1,6-beta-D-glucosamine 1,4'-bisphosphate + CMP-3-deoxy-D-manno-octulosonate <=> 3-Deoxy-D-manno-octulosonyl-lipid IV(A) + CMP (R04658, EC 2.4.99.12). Catalysed by 3-deoxy-D-manno-octulosonic-acid transferase: kdtA (UMN798_4045).
8. 3-Deoxy-D-manno-octulosonyl-lipid IV(A) => KDO2-lipid IVA. 3-Deoxy-D-manno-octulosonyl-lipid IV(A) + CMP-3-deoxy-D-manno-octulosonate <=> KDO2-lipid IVA + CMP (R05074, EC 2.4.99.13). Catalysed by 3-deoxy-D-manno-octulosonic-acid transferase: kdtA.
9. KDO2-lipid IVA => Lauroyl-KDO2-lipid IV(A). Dodecanoyl-[acyl-carrier protein] + KDO2-lipid IVA <=> Lauroyl-KDO2-lipid IV(A) + Acyl-carrier protein (R05146, EC 2.3.1.241). Catalysed by Kdo2-lipid IVA lauroyltransferase/acyltransferase: htrB (UMN798_1201).
10. Lauroyl-KDO2-lipid IV(A) => KDO2-lipid A. Tetradecanoyl-[acp] + Lauroyl-KDO2-lipid IV(A) <=> KDO2-lipid A + Acyl-carrier protein (R05075, EC 2.3.1.243). Catalysed by lauroyl-Kdo2-lipid IVA myristoyltransferase: msbB (UMN798_1991).

Further reactions:
* 1-Dephospho-KDO2-lipid A => 1-PEtN-KDO2-lipid A. Phosphatidylethanolamine + 1-Dephospho-KDO2-lipid A <=> Diacylglycerol + 1-PEtN-KDO2-lipid A (R12202, EC 2.7.8.43). Catalysed by lipid A ethanolaminephosphotransferase: UMN798_4653.
* 4'-Dephosphorylated 1-PEtN-KDO-lipid A => H. pylori KDO-lipid A. 4'-Dephosphorylated 1-PEtN-KDO-lipid A + H2O <=> H. pylori KDO-lipid A + (R)-3-(Tetradecanoyloxy)hexadecanoic acid (R12204, EC 3.1.1.-). Catalysed by lipid A 3-O-deacylase: UMN798_1385.
* Undecaprenyl phosphate alpha-L-Ara4N + 2,3,2'3'-Tetrakis(3-hydroxytetradecanoyl)-D-glucosaminyl-1,6-beta-D-glucosamine 1,4'-bisphosphate => Lipid IIA. Undecaprenyl phosphate alpha-L-Ara4N + 2,3,2'3'-Tetrakis(3-hydroxytetradecanoyl)-D-glucosaminyl-1,6-beta-D-glucosamine 1,4'-bisphosphate <=> Lipid IIA + di-trans,poly-cis-Undecaprenyl phosphate (R09773, EC 2.4.2.43). Catalysed by 4-amino-4-deoxy-L-arabinose transferase: pqaB (UMN798_2483).
* Lipid IIA => Lipid IIB. Palmitoylphosphatidylcholine + Lipid IIA <=> 2-Acyl-sn-glycero-3-phosphocholine + Lipid IIB (R12206, EC 2.3.1.251). Catalysed by lipid IVA palmitoyltransferase: pagP (UMN798_0679).
* 2,3,2'3'-Tetrakis(3-hydroxytetradecanoyl)-D-glucosaminyl-1,6-beta-D-glucosamine 1,4'-bisphosphate => Lipid IVB. Palmitoylphosphatidylcholine + 2,3,2'3'-Tetrakis(3-hydroxytetradecanoyl)-D-glucosaminyl-1,6-beta-D-glucosamine 1,4'-bisphosphate <=> 2-Acyl-sn-glycero-3-phosphocholine + Lipid IVB (R12187, EC 2.3.1.251). Catalysed by lipid IVA palmitoyltransferase: pagP.
* Lipid IVB => Deacyl-lipid IVB. Lipid IVB + H2O <=> Deacyl-lipid IVB + (R)-3-Hydroxymyristic acid (R12198, EC 3.1.1.-). Catalysed by lipid A 3-O-deacylase: UMN798_2426.
* Undecaprenyl phosphate alpha-L-Ara4N + Lipid IVB => Lipid IIB. Undecaprenyl phosphate alpha-L-Ara4N + Lipid IVB <=> Lipid IIB + di-trans,poly-cis-Undecaprenyl phosphate (R12207, EC 2.4.2.43). Catalysed by 4-amino-4-deoxy-L-arabinose transferase: pqaB.
* 2,3,2'3'-Tetrakis(3-hydroxytetradecanoyl)-D-glucosaminyl-1,6-beta-D-glucosamine 1,4'-bisphosphate => Deacyl-lipid IVA. 2,3,2'3'-Tetrakis(3-hydroxytetradecanoyl)-D-glucosaminyl-1,6-beta-D-glucosamine 1,4'-bisphosphate + H2O <=> Deacyl-lipid IVA + (R)-3-Hydroxymyristic acid (R12199, EC 3.1.1.-). Catalysed by lipid A 3-O-deacylase: UMN798_2426.
* Deacyl-lipid IVA => Deacyl-lipid IVB. Palmitoylphosphatidylcholine + Deacyl-lipid IVA <=> 2-Acyl-sn-glycero-3-phosphocholine + Deacyl-lipid IVB (R12200, EC 2.3.1.251). Catalysed by lipid IVA palmitoyltransferase: pagP.
* KDO2-lipid IVA => (9Z)-Hexadec-9-enoyl-KDO2-lipid IV(A). Hexadecenoyl-[acyl-carrier protein] + KDO2-lipid IVA <=> (9Z)-Hexadec-9-enoyl-KDO2-lipid IV(A) + Acyl-carrier protein (R10906, EC 2.3.1.242). Catalysed by KDO2-lipid IV(A) palmitoleoyltransferase: UMN798_2592.
* (9Z)-Hexadec-9-enoyl-KDO2-lipid IV(A) => Palmitoleoyl-myristoyl-KDO2-lipid A. Tetradecanoyl-[acp] + (9Z)-Hexadec-9-enoyl-KDO2-lipid IV(A) <=> Palmitoleoyl-myristoyl-KDO2-lipid A + Acyl-carrier protein (R12197, EC 2.3.1.243). Catalysed by lauroyl-Kdo2-lipid IVA myristoyltransferase: msbB.
* Undecaprenyl phosphate alpha-L-Ara4N + KDO2-lipid A => alpha-Kdo-(2->4)-alpha-Kdo-(2->6)-[4-P-L-Ara4N]-lipid A. KDO2-lipid A + Undecaprenyl phosphate alpha-L-Ara4N <=> alpha-Kdo-(2->4)-alpha-Kdo-(2->6)-[4-P-L-Ara4N]-lipid A + di-trans,poly-cis-Undecaprenyl phosphate (R09781, EC 2.4.2.43). Catalysed by 4-amino-4-deoxy-L-arabinose transferase: pqaB.
* KDO2-lipid A => KDO2-lipid A 1-diphosphate. di-trans,poly-cis-Undecaprenyl diphosphate + KDO2-lipid A <=> di-trans,poly-cis-Undecaprenyl phosphate + KDO2-lipid A 1-diphosphate (R11186, EC 2.7.4.29). Catalysed by Kdo2-lipid A phosphotransferase: UMN798_2391.
* KDO2-lipid A => PEtN-KDO2-lipid A. Phosphatidylethanolamine + KDO2-lipid A <=> 1,2-Diacyl-sn-glycerol + PEtN-KDO2-lipid A (R11204, EC 2.7.8.42). Catalysed by KDO II ethanolaminephosphotransferase: yhjW (UMN798_3946).
* KDO2-lipid A => KDO2-lipid A 1-(2-aminoethyl diphosphate). Phosphatidylethanolamine + KDO2-lipid A <=> Diacylglycerol + KDO2-lipid A 1-(2-aminoethyl diphosphate) (R11555, EC 2.7.8.43). Catalysed by lipid A ethanolaminephosphotransferase: UMN798_4653.
* KDO2-lipid A 1-(2-aminoethyl diphosphate) => KDO2-lipid A 1,4'-bis(2-aminoethyl diphosphate). Phosphatidylethanolamine + KDO2-lipid A 1-(2-aminoethyl diphosphate) <=> Diacylglycerol + KDO2-lipid A 1,4'-bis(2-aminoethyl diphosphate) (R11557, EC 2.7.8.43). Catalysed by lipid A ethanolaminephosphotransferase: UMN798_4653.
* KDO2-lipid A => 3'-O-Deacylated KDO2-lipid A. KDO2-lipid A + H2O <=> 3'-O-Deacylated KDO2-lipid A + (R)-3-(Tetradecanoyloxy)tetradecanoic acid (R12196, EC 3.1.1.-). Catalysed by lipid A 3-O-deacylase: UMN798_1385.
* KDO2-lipid A => (S)-2-Hydroxymyristate-modified lipid A. KDO2-lipid A + 2-Oxoglutarate + Oxygen <=> (S)-2-Hydroxymyristate-modified lipid A + Succinate + CO2 (R12210, EC 1.14.11.-). Catalysed by beta-hydroxylase: UMN798_4645.
* KDO2-lipid A => C16-KDO2-lipid A. Palmitoylphosphatidylcholine + KDO2-lipid A <=> 2-Acyl-sn-glycero-3-phosphocholine + C16-KDO2-lipid A (R12211, EC 2.3.1.251). Catalysed by lipid IVA palmitoyltransferase: pagP.
* Octadecanoyl-[acyl-carrier protein] + H. pylori KDO2-lipid IVA <=> Stearoyl-KDO2-lipid IVA + Acyl-carrier protein (R12193, EC 2.3.1.-). Catalysed by Kdo2-lipid IVA lauroyltransferase/acyltransferase: htrB.
* 3-Deoxy-D-manno-octulosonyl-lipid IV(A) + CMP-3-deoxy-D-manno-octulosonate <=> Di[3-deoxy-D-manno-octulosonyl]-lipid IV(A) + CMP (R06285, EC 2.4.99.13). Catalysed by 3-deoxy-D-manno-octulosonic-acid transferase: kdtA.

Other genes on the map:
* rfaC (UMN798_4032): lipopolysaccharide heptosyltransferase-1 [K02841; EC 2.4.99.23]
* rfaF (UMN798_4031): ADP-heptose-LPS heptosyltransferase II [K02843; EC 2.4.99.24]
* rfaP (UMN798_4041): lipopolysaccharide core biosynthesis protein [K02848; EC 2.7.1.235]
* yijP (UMN798_4464): putative membrane protein [K19353; EC 2.7.8.-]
* rfaQ (UMN798_4043): lipopolysaccharide core biosynthesis protein [K02849; EC 2.4.99.25]
* UMN798_4027: putative glycosyltransferase [K19354; EC 2.4.1.-]
* rfaY (UMN798_4036): lipopolysaccharide core biosynthesis protein [K02850; EC 2.7.1.-]
* rfaZ (UMN798_4035): lipopolysaccharide core biosynthesis protein RfaZ [K12981; EC 2.4.99.-]
* rfaG (UMN798_4042): lipopolysaccharide core biosynthesis protein [K02844; EC 2.4.1.-]
* rfaB (UMN798_4039): lipopolysaccharide 1,6-galactosyltransferase [K02840; EC 2.4.1.-]
* waaK (UMN798_4034): lipopolysaccharide 1,2-N-acetylglucosaminetransferase [K03280; EC 2.4.1.56]
* rfaI (UMN798_4038): lipopolysaccharide 1,3-galactosyltransferase [K03278; EC 2.4.1.44]
* rfaJ (UMN798_4037): lipopolysaccharide 1,2-glucosyltransferase [K03279; EC 2.4.1.58]
* rfaL (UMN798_4033): O-antigen ligase [K02847; EC 2.4.99.26]

Modules complete in this genome:
* KDO2-lipid A biosynthesis, Raetz pathway, LpxL-LpxM type (M00060)
